One subsystem of yli (kcorreia/cobrapy), a genome-scale metabolic model of an organism or community that the file does not name: 10 reactions.

reaction | equation | compartment | EC | gene rule | PMID
ATP:D-ribose 5-phosphotransferase | ATP + D-Ribose -> ADP + H+ + alpha-D-Ribose 5-phosphate | cytosol | - | - | -
D-ribose-5-phosphate aldose-ketose-isomerase | alpha-D-Ribose 5-phosphate <-> D-Ribulose 5-phosphate | cytosol | - | - | -
D-Ribulose-5-phosphate 3-epimerase | D-Ribulose 5-phosphate <-> D-Xylulose 5-phosphate | cytosol | - | - | -
Sedoheptulose-7-phosphate:D-glyceraldehyde-3-phosphate glycolaldehyde transferase | Glyceraldehyde 3-phosphate + Sedoheptulose 7-phosphate <-> alpha-D-Ribose 5-phosphate + D-Xylulose 5-phosphate | cytosol | - | - | -
beta-D-Fructose 6-phosphate:D-glyceraldehyde-3-phosphate glycolaldehyde transferase | D-Fructose 6-phosphate + Glyceraldehyde 3-phosphate <-> D-Erythrose 4-phosphate + D-Xylulose 5-phosphate | cytosol | - | - | -
sedoheptulose-7-phosphate:D-glyceraldehyde-3-phosphate glyceronetransferase | Glyceraldehyde 3-phosphate + Sedoheptulose 7-phosphate <-> D-Erythrose 4-phosphate + D-Fructose 6-phosphate | cytosol | - | - | -
ATP:D-Gluconate 6-phosphotransferase | ATP + D-Gluconate -> 6-Phospho-D-gluconate + ADP + H+ | cytosol | - | - | -
6-phospho-D-gluconate:NADP+ 2-oxidoreductase (decarboxylating) | 6-Phospho-D-gluconate + NADP+ -> CO2 + NADPH + D-Ribulose 5-phosphate | cytosol | - | - | -
beta-D-Glucose-6-phosphate:NADP+ 1-oxoreductase | D-Glucose 6-phosphate + NADP+ -> 6-phospho-D-glucono-1,5-lactone + H+ + NADPH | cytosol | - | - | -
6-Phospho-D-glucono-1,5-lactone lactonohydrolase | 6-phospho-D-glucono-1,5-lactone + H2O -> 6-Phospho-D-gluconate + H+ | cytosol | - | - | -

Subsystem: Pentose phosphate pathway